KBase model GCF_001483865.1: Galactose metabolism
Organism: Roseateles depolymerans
4 reactions and 7 genes.
The model file names no subsystems; reactions are grouped by the subsystem or pathway that their identifiers have in BiGG, VMH, KEGG or MetaCyc, so a group may be only a fragment of its pathway.

1. UDPglucose 4-epimerase, EC 5.1.3.2
   UDP-glucose <-> UDP-galactose  (cytosol)
   Genes: RD2015_RS19240 and RD2015_RS10895 and RD2015_RS20205 and RD2015_RS20180
   KEGG R00291

2. UDP-D-galactopyranose furanomutase, EC 5.4.99.9
   UDP-galactose <-> UDP-D-galacto-1,4-furanose  (cytosol)
   Genes: RD2015_RS09280
   KEGG R00505

3. UTP:alpha-D-galactose-1-phosphate uridylyltransferase, EC 2.7.7.10
   UTP + D-Galactose 1-phosphate <-> PPi + UDP-galactose  (cytosol)
   Genes: RD2015_RS13380
   KEGG R00502

4. ATP:D-galactose 1-phosphotransferase, EC 2.7.1.6
   ATP + Galactose <-> ADP + H+ + D-Galactose 1-phosphate  (cytosol)
   Genes: RD2015_RS13385
   KEGG R01092